Pantothenate and CoA biosynthesis in Pediococcus claussenii (strain ATCC BAA-344 / DSM 14800 / JCM 18046 / KCTC 3811 / P06)
Subsystem of Path2Models BMID000000140921, a genome-scale metabolic model of Pediococcus claussenii (strain ATCC BAA-344 / DSM 14800 / JCM 18046 / KCTC 3811 / P06). It holds 12 reactions and 8 genes.
The model assigns no subsystems; reactions are grouped by the KEGG pathway of their KEGG reaction, so a group may be only a fragment of its pathway. Arrows are two-way because the pipeline did not curate directions.

- 3-methyl-2-oxobutanoate + L-glutamate <=> L-valine zwitterion + 2-oxoglutarate in the intracellular. L-Valine:2-oxoglutarate aminotransferase (EC 2.6.1.42, 2.6.1.6), encoded by PECL_1350.
- H(+) + 2 pyruvate <=> CO(2) + 2-acetyllactate in the intracellular. pyruvate:pyruvate acetaldehydetransferase (decarboxylating) (EC 2.2.1.6, 4.1.3.18), encoded by PECL_1359.
- H(+) + N-[(R)-4-phosphonatopantothenoyl]-L-cysteinate <=> CO(2) + D-pantetheine 4'-phosphate in the intracellular. N-[(R)-4'-Phosphopantothenoyl]-L-cysteine carboxy-lyase (EC 4.1.1.36), encoded by PECL_1053.
- H(+) + D-pantetheine 4'-phosphate + ADP <=> pantetheine + ATP in the intracellular. ATP:pantothenate 4'-phosphotransferase (EC 2.7.1.33, 2.7.1.34), encoded by PECL_1357.
- H(+) + ATP + D-pantetheine 4'-phosphate <=> diphosphate(3-) + 3'-dephospho-CoA(2-) in the intracellular. ATP:pantetheine-4'-phosphate adenylyltransferase (EC 2.7.7.3), encoded by PECL_841.
- H(+) + CoA + ADP <=> ATP + 3'-dephospho-CoA(2-) in the intracellular. ATP:dephospho-CoA 3'-phosphotransferase (EC 2.7.1.24), encoded by PECL_1140.
- H2O + 3'-dephospho-CoA(2-) <=> 2 H(+) + AMP + D-pantetheine 4'-phosphate in the intracellular. Dephospho-CoA nucleotidohydrolase (EC 3.6.1.9), encoded by PECL_841.
- H(+) + diphosphate(3-) + AMP + N-[(R)-4-phosphonatopantothenoyl]-L-cysteinate <=> ATP + (R)-4'-phosphopantothenate + L-cysteine zwitterion in the intracellular. (R)-4'-Phosphopantothenate:L-cysteine ligase (EC 6.3.2.5), encoded by PECL_1053.
- (R)-4'-phosphopantothenate + L-cysteine zwitterion + CTP(3-) <=> H(+) + diphosphate(3-) + CMP + N-[(R)-4-phosphonatopantothenoyl]-L-cysteinate in the intracellular. (R)-4'-Phosphopantothenate:L-cysteine ligase (EC 6.3.2.5), encoded by PECL_1053.
- H(+) + N-[(R)-4-phosphonatopantothenoyl]-L-cysteinate + ADP <=> ATP + N-[(R)-pantothenoyl]-L-cysteinate in the intracellular. ATP:pantothenate 4'-phosphotransferase (EC 2.7.1.33), encoded by PECL_1357.
- H(+) + (R)-4'-phosphopantothenate + ADP <=> ATP + (R)-pantothenate in the intracellular. ATP:pantothenate 4'-phosphotransferase (EC 2.7.1.33), encoded by PECL_1357.
- CoA + apo-[acyl-carrier protein] <=> adenosine 3',5'-bisphosphate + holo-[acyl-carrier protein] in the intracellular. CoA:apo-[acyl-carrier-protein] pantetheinephosphotransferase (EC 2.7.8.-, 2.7.8.7), encoded by PECL_228 or PECL_116.